Pyrimidine metabolism in Carnobacterium maltaromaticum
Subsystem of Carnobacterium_maltaromaticum_A39_bc83__testmultiplegenomes.RAST.fbamodel (TheMEMOLab/SalmonMicrobialGenomeAtlas_SMGA), a genome-scale metabolic model of Carnobacterium maltaromaticum. It holds 63 reactions and 51 genes.
The model file names no subsystems; reactions are grouped by the subsystem or pathway that their identifiers have in BiGG, VMH, KEGG or MetaCyc, so a group may be only a fragment of its pathway.

1. ATP:CMP phosphotransferase, EC 2.7.4.14, 2.7.4.25
   ATP + CMP + H+ <-> ADP + CDP  (cytosol_0)
   Genes: Carnobacterium_maltaromaticum_A39_bc83__testmultiplegenomes.RAST.CDS.1766

2. 2'-Deoxycytidine diphosphate:oxidized-thioredoxin 2'-oxidoreductase, EC 1.17.4.1
   CDP + trdrd -> H2O + dCDP + trdox  (cytosol_0)
   Genes: Carnobacterium_maltaromaticum_A39_bc83__testmultiplegenomes.RAST.CDS.3834 and Carnobacterium_maltaromaticum_A39_bc83__testmultiplegenomes.RAST.CDS.3833 and Carnobacterium_maltaromaticum_A39_bc83__testmultiplegenomes.RAST.CDS.3832

3. ATP dCMP phosphotransferase, EC 2.7.4.14, 2.7.4.25
   ATP + H+ + dCMP <-> ADP + dCDP  (cytosol_0)
   Genes: Carnobacterium_maltaromaticum_A39_bc83__testmultiplegenomes.RAST.CDS.1766

4. dCTP:cytidine 5'-phosphotransferase, EC 2.7.1.48
   dCTP + Cytidine <-> CMP + H+ + dCDP  (cytosol_0)
   Genes: Carnobacterium_maltaromaticum_A39_bc83__testmultiplegenomes.RAST.CDS.1526

5. dCTP:uridine 5'-phosphotransferase, EC 2.7.1.48
   Uridine + dCTP <-> H+ + UMP + dCDP  (cytosol_0)
   Genes: Carnobacterium_maltaromaticum_A39_bc83__testmultiplegenomes.RAST.CDS.1526

6. dATP:uridine 5'-phosphotransferase, EC 2.7.1.48
   dATP + Uridine <-> H+ + UMP + dADP  (cytosol_0)
   Genes: Carnobacterium_maltaromaticum_A39_bc83__testmultiplegenomes.RAST.CDS.1526

7. Uridine 5'-monophosphate phosphohydrolase, EC 3.1.3.5
   H2O + UMP -> Phosphate + Uridine  (cytosol_0)
   Genes: Carnobacterium_maltaromaticum_A39_bc83__testmultiplegenomes.RAST.CDS.4030 or Carnobacterium_maltaromaticum_A39_bc83__testmultiplegenomes.RAST.CDS.4031 or Carnobacterium_maltaromaticum_A39_bc83__testmultiplegenomes.RAST.CDS.215 or Carnobacterium_maltaromaticum_A39_bc83__testmultiplegenomes.RAST.CDS.214

8. dTTP:uridine 5'-phosphotransferase, EC 2.7.1.48
   Uridine + TTP -> H+ + UMP + dTDP  (cytosol_0)
   Genes: Carnobacterium_maltaromaticum_A39_bc83__testmultiplegenomes.RAST.CDS.1526

9. dGTP:uridine 5'-phosphotransferase, EC 2.7.1.48
   dGTP + Uridine <-> H+ + UMP + dGDP  (cytosol_0)
   Genes: Carnobacterium_maltaromaticum_A39_bc83__testmultiplegenomes.RAST.CDS.1526

10. ATP UMP phosphotransferase, EC 2.7.4.14, 2.7.4.22, 2.7.4.4
   ATP + H+ + UMP <-> ADP + UDP  (cytosol_0)
   Genes: Carnobacterium_maltaromaticum_A39_bc83__testmultiplegenomes.RAST.CDS.2193

11. dUTP:uridine 5'-phosphotransferase, EC 2.7.1.48
   Uridine + dUTP <-> H+ + UMP + dUDP  (cytosol_0)
   Genes: Carnobacterium_maltaromaticum_A39_bc83__testmultiplegenomes.RAST.CDS.1526

12. ITP:uridine 5'-phosphotransferase, EC 2.7.1.48
   ITP + Uridine <-> H+ + IDP + UMP  (cytosol_0)
   Genes: Carnobacterium_maltaromaticum_A39_bc83__testmultiplegenomes.RAST.CDS.1526

13. ITP:cytidine 5'-phosphotransferase, EC 2.7.1.48
   ITP + Cytidine <-> CMP + H+ + IDP  (cytosol_0)
   Genes: Carnobacterium_maltaromaticum_A39_bc83__testmultiplegenomes.RAST.CDS.1526

14. dUTP:cytidine 5'-phosphotransferase, EC 2.7.1.48
   dUTP + Cytidine <-> CMP + H+ + dUDP  (cytosol_0)
   Genes: Carnobacterium_maltaromaticum_A39_bc83__testmultiplegenomes.RAST.CDS.1526

15. ATP dUMP phosphotransferase, EC 2.7.4.4, 2.7.4.9
   ATP + H+ + dUMP <-> ADP + dUDP  (cytosol_0)
   Genes: Carnobacterium_maltaromaticum_A39_bc83__testmultiplegenomes.RAST.CDS.3807 or Carnobacterium_maltaromaticum_A39_bc83__testmultiplegenomes.RAST.CDS.3806 or Carnobacterium_maltaromaticum_A39_bc83__testmultiplegenomes.RAST.CDS.3805

16. dGTP:cytidine 5'-phosphotransferase, EC 2.7.1.48
   dGTP + Cytidine <-> CMP + H+ + dGDP  (cytosol_0)
   Genes: Carnobacterium_maltaromaticum_A39_bc83__testmultiplegenomes.RAST.CDS.1526

17. ATP:dTMP phosphotransferase, EC 2.7.4.12, 2.7.4.13, 2.7.4.9
   ATP + H+ + dTMP <-> ADP + dTDP  (cytosol_0)
   Genes: Carnobacterium_maltaromaticum_A39_bc83__testmultiplegenomes.RAST.CDS.3807 or Carnobacterium_maltaromaticum_A39_bc83__testmultiplegenomes.RAST.CDS.3806 or Carnobacterium_maltaromaticum_A39_bc83__testmultiplegenomes.RAST.CDS.3805

18. ATP dTDP phosphotransferase, EC 2.7.4.6
   ATP + dTDP -> TTP + ADP  (cytosol_0)
   Genes: unknown gene

19. dTTP:cytidine 5'-phosphotransferase, EC 2.7.1.48
   TTP + Cytidine -> CMP + H+ + dTDP  (cytosol_0)
   Genes: Carnobacterium_maltaromaticum_A39_bc83__testmultiplegenomes.RAST.CDS.1526

20. UTP:uridine 5'-phosphotransferase, EC 2.7.1.48
   UTP + Uridine -> UDP + H+ + UMP  (cytosol_0)
   Genes: Carnobacterium_maltaromaticum_A39_bc83__testmultiplegenomes.RAST.CDS.1526

21. Uridine ribohydrolase, EC 3.2.2.3, 3.2.2.8
   H2O + Uridine <-> Uracil + D-Ribose  (cytosol_0)
   Genes: Carnobacterium_maltaromaticum_A39_bc83__testmultiplegenomes.RAST.CDS.1485

22. UMP diphosphate phospho alpha D ribosyltransferase, EC 2.4.2.9
   Uracil + PRPP -> PPi + H+ + UMP  (cytosol_0)
   Genes: Carnobacterium_maltaromaticum_A39_bc83__testmultiplegenomes.RAST.CDS.918 and (Carnobacterium_maltaromaticum_A39_bc83__testmultiplegenomes.RAST.CDS.1956 or Carnobacterium_maltaromaticum_A39_bc83__testmultiplegenomes.RAST.CDS.1957)

23. Uridine phosphate alpha D ribosyltransferase, EC 2.4.2.2, 2.4.2.3
   Phosphate + Uridine <-> Uracil + Ribose 1-phosphate  (cytosol_0)
   Genes: Carnobacterium_maltaromaticum_A39_bc83__testmultiplegenomes.RAST.CDS.3154

24. deoxyuridine:orthophosphate 2-deoxy-D-ribosyltransferase, EC 2.4.2.1, 2.4.2.23, 2.4.2.3
   Phosphate + Deoxyuridine <-> Uracil + deoxyribose-1-phosphate  (cytosol_0)
   Genes: (Carnobacterium_maltaromaticum_A39_bc83__testmultiplegenomes.RAST.CDS.1751 or Carnobacterium_maltaromaticum_A39_bc83__testmultiplegenomes.RAST.CDS.1831 or Carnobacterium_maltaromaticum_A39_bc83__testmultiplegenomes.RAST.CDS.3141) or Carnobacterium_maltaromaticum_A39_bc83__testmultiplegenomes.RAST.CDS.3154

25. thymidine phosphate deoxy alpha D ribosyltransferase, EC 2.4.2.2, 2.4.2.4
   Phosphate + Thymidine <-> Thymine + deoxyribose-1-phosphate  (cytosol_0)
   Genes: Carnobacterium_maltaromaticum_A39_bc83__testmultiplegenomes.RAST.CDS.3154

26. Cytidine:orthophosphate alpha-D-ribosyltransferase, EC 2.4.2.2
   Phosphate + Cytidine <-> Cytosine + Ribose 1-phosphate  (cytosol_0)
   Genes: Carnobacterium_maltaromaticum_A39_bc83__testmultiplegenomes.RAST.CDS.3154

27. Cytosine aminohydrolase, EC 3.5.4.1
   H2O + H+ + Cytosine -> NH3 + Uracil  (cytosol_0)
   Genes: Carnobacterium_maltaromaticum_A39_bc83__testmultiplegenomes.RAST.CDS.2161 or Carnobacterium_maltaromaticum_A39_bc83__testmultiplegenomes.RAST.CDS.2162 or Carnobacterium_maltaromaticum_A39_bc83__testmultiplegenomes.RAST.CDS.543 or Carnobacterium_maltaromaticum_A39_bc83__testmultiplegenomes.RAST.CDS.1648

28. Cytidine ribohydrolase, EC 3.2.2.3, 3.2.2.8
   H2O + Cytidine <-> D-Ribose + Cytosine  (cytosol_0)
   Genes: Carnobacterium_maltaromaticum_A39_bc83__testmultiplegenomes.RAST.CDS.1485

29. GTP:uridine 5'-phosphotransferase, EC 2.7.1.48
   GTP + Uridine -> GDP + H+ + UMP  (cytosol_0)
   Genes: Carnobacterium_maltaromaticum_A39_bc83__testmultiplegenomes.RAST.CDS.1526

30. ATP:uridine 5'-phosphotransferase, EC 2.7.1.48
   ATP + Uridine -> ADP + H+ + UMP  (cytosol_0)
   Genes: Carnobacterium_maltaromaticum_A39_bc83__testmultiplegenomes.RAST.CDS.1526

31. dATP:cytidine 5'-phosphotransferase, EC 2.7.1.48
   dATP + Cytidine <-> CMP + H+ + dADP  (cytosol_0)
   Genes: Carnobacterium_maltaromaticum_A39_bc83__testmultiplegenomes.RAST.CDS.1526

32. NADPH oxidized thioredoxin oxidoreductase, EC 1.6.4.5, 1.8.1.9
   NADPH + H+ + trdox <-> NADP + trdrd  (cytosol_0)
   Genes: Carnobacterium_maltaromaticum_A39_bc83__testmultiplegenomes.RAST.CDS.1187 or Carnobacterium_maltaromaticum_A39_bc83__testmultiplegenomes.RAST.CDS.1937 or Carnobacterium_maltaromaticum_A39_bc83__testmultiplegenomes.RAST.CDS.2996

33. 2 Deoxyuridine 5 triphosphate oxydized thioredoxin 2 oxidoreductase, EC 1.17.4.2
   CTP + trdrd -> H2O + dCTP + trdox  (cytosol_0)
   Genes: Carnobacterium_maltaromaticum_A39_bc83__testmultiplegenomes.RAST.CDS.1326

34. 2 Deoxyuridine 5 triphosphate oxydized thioredoxin 2 oxidoreductase, EC 1.17.4.2
   UTP + trdrd -> H2O + dUTP + trdox  (cytosol_0)
   Genes: Carnobacterium_maltaromaticum_A39_bc83__testmultiplegenomes.RAST.CDS.1326

35. dUTP nucleotidohydrolase, EC 3.6.1.19, 3.6.1.23
   H2O + dUTP -> PPi + 2 H+ + dUMP  (cytosol_0)
   Genes: Carnobacterium_maltaromaticum_A39_bc83__testmultiplegenomes.RAST.CDS.376

36. 2 Deoxyuridine 5 monophosphate phosphohydrolase, EC 3.1.3.5
   H2O + dUMP -> Phosphate + Deoxyuridine  (cytosol_0)
   Genes: Carnobacterium_maltaromaticum_A39_bc83__testmultiplegenomes.RAST.CDS.215 or Carnobacterium_maltaromaticum_A39_bc83__testmultiplegenomes.RAST.CDS.214 or Carnobacterium_maltaromaticum_A39_bc83__testmultiplegenomes.RAST.CDS.4031 or Carnobacterium_maltaromaticum_A39_bc83__testmultiplegenomes.RAST.CDS.4030

37. ATP:deoxyuridine 5'-phosphotransferase, EC 2.7.1.21
   ATP + Deoxyuridine -> ADP + H+ + dUMP  (cytosol_0)
   Genes: Carnobacterium_maltaromaticum_A39_bc83__testmultiplegenomes.RAST.CDS.913

38. 5,10-Methylenetetrahydrofolate:dUMP C-methyltransferase, EC 2.1.1.45
   5-10-Methylenetetrahydrofolate + dUMP -> dTMP + Dihydrofolate  (cytosol_0)
   Genes: Carnobacterium_maltaromaticum_A39_bc83__testmultiplegenomes.RAST.CDS.1818

39. Thymidylate 5'-phosphohydrolase, EC 3.1.3.35, 3.1.3.5
   H2O + dTMP -> Phosphate + Thymidine  (cytosol_0)
   Genes: Carnobacterium_maltaromaticum_A39_bc83__testmultiplegenomes.RAST.CDS.4030 or Carnobacterium_maltaromaticum_A39_bc83__testmultiplegenomes.RAST.CDS.4031 or Carnobacterium_maltaromaticum_A39_bc83__testmultiplegenomes.RAST.CDS.215 or Carnobacterium_maltaromaticum_A39_bc83__testmultiplegenomes.RAST.CDS.214

40. ATP:thymidine 5'-phosphotransferase, EC 2.7.1.21
   ATP + Thymidine -> ADP + H+ + dTMP  (cytosol_0)
   Genes: Carnobacterium_maltaromaticum_A39_bc83__testmultiplegenomes.RAST.CDS.913

41. 2 Deoxyuridine 5 diphosphate oxidized thioredoxin 2 oxidoreductase, EC 1.17.4.1
   UDP + trdrd -> H2O + dUDP + trdox  (cytosol_0)
   Genes: Carnobacterium_maltaromaticum_A39_bc83__testmultiplegenomes.RAST.CDS.3834 and Carnobacterium_maltaromaticum_A39_bc83__testmultiplegenomes.RAST.CDS.3833 and Carnobacterium_maltaromaticum_A39_bc83__testmultiplegenomes.RAST.CDS.3832

42. 2'-Deoxycytidine 5'-monophosphate phosphohydrolase, EC 3.1.3.-, 3.1.3.5
   H2O + dCMP -> Phosphate + Deoxycytidine  (cytosol_0)
   Genes: (Carnobacterium_maltaromaticum_A39_bc83__testmultiplegenomes.RAST.CDS.4030 or Carnobacterium_maltaromaticum_A39_bc83__testmultiplegenomes.RAST.CDS.215 or Carnobacterium_maltaromaticum_A39_bc83__testmultiplegenomes.RAST.CDS.214 or Carnobacterium_maltaromaticum_A39_bc83__testmultiplegenomes.RAST.CDS.4031) or Carnobacterium_maltaromaticum_A39_bc83__testmultiplegenomes.RAST.CDS.3010

43. Deoxycytidine aminohydrolase, EC 3.5.4.14, 3.5.4.5
   H2O + H+ + Deoxycytidine -> NH3 + Deoxyuridine  (cytosol_0)
   Genes: Carnobacterium_maltaromaticum_A39_bc83__testmultiplegenomes.RAST.CDS.3150 or Carnobacterium_maltaromaticum_A39_bc83__testmultiplegenomes.RAST.CDS.2013

44. dCMP aminohydrolase, EC 3.5.4.12
   H2O + H+ + dCMP -> NH3 + dUMP  (cytosol_0)
   Genes: Carnobacterium_maltaromaticum_A39_bc83__testmultiplegenomes.RAST.CDS.1592

45. (S)-Dihydroorotate amidohydrolase, EC 3.5.2.3
   H2O + S-Dihydroorotate <-> H+ + N-Carbamoyl-L-aspartate  (cytosol_0)
   Genes: Carnobacterium_maltaromaticum_A39_bc83__testmultiplegenomes.RAST.CDS.1952

46. 2',3'-Cyclic CMP 3'-nucleotidohydrolase, EC 3.1.4.16
   H2O + 2',3'-Cyclic CMP -> H+ + 3'-CMP  (cytosol_0)
   Genes: Carnobacterium_maltaromaticum_A39_bc83__testmultiplegenomes.RAST.CDS.2565 or Carnobacterium_maltaromaticum_A39_bc83__testmultiplegenomes.RAST.CDS.612 or Carnobacterium_maltaromaticum_A39_bc83__testmultiplegenomes.RAST.CDS.2564

47. Cytidine-5'-monophosphate phosphohydrolase, EC 3.1.3.5, 3.1.3.91
   H2O + CMP -> Phosphate + Cytidine  (cytosol_0)
   Genes: Carnobacterium_maltaromaticum_A39_bc83__testmultiplegenomes.RAST.CDS.4030 or Carnobacterium_maltaromaticum_A39_bc83__testmultiplegenomes.RAST.CDS.214 or Carnobacterium_maltaromaticum_A39_bc83__testmultiplegenomes.RAST.CDS.215 or Carnobacterium_maltaromaticum_A39_bc83__testmultiplegenomes.RAST.CDS.4031

48. GTP:cytidine 5'-phosphotransferase, EC 2.7.1.-, 2.7.1.48
   GTP + Cytidine -> GDP + CMP + H+  (cytosol_0)
   Genes: Carnobacterium_maltaromaticum_A39_bc83__testmultiplegenomes.RAST.CDS.1526

49. ATP:cytidine 5'-phosphotransferase, EC 2.7.1.-, 2.7.1.213, 2.7.1.48
   ATP + Cytidine -> ADP + CMP + H+  (cytosol_0)
   Genes: Carnobacterium_maltaromaticum_A39_bc83__testmultiplegenomes.RAST.CDS.1526

50. UTP:cytidine 5'-phosphotransferase, EC 2.7.1.48
   UTP + Cytidine -> UDP + CMP + H+  (cytosol_0)
   Genes: Carnobacterium_maltaromaticum_A39_bc83__testmultiplegenomes.RAST.CDS.1526

51. Cytidine aminohydrolase, EC 3.5.4.5
   H2O + H+ + Cytidine -> NH3 + Uridine  (cytosol_0)
   Genes: Carnobacterium_maltaromaticum_A39_bc83__testmultiplegenomes.RAST.CDS.2013 or Carnobacterium_maltaromaticum_A39_bc83__testmultiplegenomes.RAST.CDS.3150

52. 2',3'-Cyclic UMP 3'-nucleotidohydrolase, EC 3.1.4.16
   H2O + 2',3'-Cyclic UMP -> H+ + 3'-UMP  (cytosol_0)
   Genes: Carnobacterium_maltaromaticum_A39_bc83__testmultiplegenomes.RAST.CDS.2565 or Carnobacterium_maltaromaticum_A39_bc83__testmultiplegenomes.RAST.CDS.612 or Carnobacterium_maltaromaticum_A39_bc83__testmultiplegenomes.RAST.CDS.2564

53. 5-Methylcytosine aminohydrolase, EC 3.5.4.1
   H2O + H+ + 5-Methylcytosine -> NH3 + Thymine  (cytosol_0)
   Genes: Carnobacterium_maltaromaticum_A39_bc83__testmultiplegenomes.RAST.CDS.543 or Carnobacterium_maltaromaticum_A39_bc83__testmultiplegenomes.RAST.CDS.2161 or Carnobacterium_maltaromaticum_A39_bc83__testmultiplegenomes.RAST.CDS.2162 or Carnobacterium_maltaromaticum_A39_bc83__testmultiplegenomes.RAST.CDS.1648

54. hydrogen carbonate L glutamine amido ligase ADP forming carbamate phosphorylating, EC 6.3.5.5
   H2O + 2 ATP + L-Glutamine + H2CO3 -> 2 ADP + Phosphate + L-Glutamate + 2 H+ + Carbamoylphosphate  (cytosol_0)
   Genes: (Carnobacterium_maltaromaticum_A39_bc83__testmultiplegenomes.RAST.CDS.1950 or Carnobacterium_maltaromaticum_A39_bc83__testmultiplegenomes.RAST.CDS.1949) and Carnobacterium_maltaromaticum_A39_bc83__testmultiplegenomes.RAST.CDS.1951

55. Carbamoyl-phosphate:L-aspartate carbamoyltransferase, EC 2.1.3.2
   L-Aspartate + Carbamoylphosphate -> Phosphate + H+ + N-Carbamoyl-L-aspartate  (cytosol_0)
   Genes: Carnobacterium_maltaromaticum_A39_bc83__testmultiplegenomes.RAST.CDS.1953

56. S dihydroorotate NAD plus oxidoreductase, EC 1.3.1.14, 1.3.3.2
   NAD + S-Dihydroorotate <-> NADH + H+ + Orotate  (cytosol_0)
   Genes: Carnobacterium_maltaromaticum_A39_bc83__testmultiplegenomes.RAST.CDS.1948 or Carnobacterium_maltaromaticum_A39_bc83__testmultiplegenomes.RAST.CDS.1947

57. Orotidine 5 phosphate diphosphate phospho alpha D ribosyl transferase, EC 2.4.2.10
   PRPP + Orotate -> PPi + H+ + Orotidylic acid  (cytosol_0)
   Genes: Carnobacterium_maltaromaticum_A39_bc83__testmultiplegenomes.RAST.CDS.1945

58. orotidine 5 phosphate carboxy lyase UMP forming, EC 4.1.1.23
   H+ + Orotidylic acid -> CO2 + UMP  (cytosol_0)
   Genes: Carnobacterium_maltaromaticum_A39_bc83__testmultiplegenomes.RAST.CDS.1946

59. ATP UDP phosphotransferase, EC 2.7.4.6
   UDP + ATP -> ADP + UTP  (cytosol_0)
   Genes: unknown gene

60. Uridine triphosphate pyrophosphohydrolase, EC 3.6.1.19, 3.6.1.8
   H2O + UTP -> PPi + 2 H+ + UMP  (cytosol_0)
   Genes: Carnobacterium_maltaromaticum_A39_bc83__testmultiplegenomes.RAST.CDS.549

61. UTP L glutamine amido ligase ADP forming, EC 6.3.4.2
   H2O + ATP + L-Glutamine + UTP -> ADP + Phosphate + L-Glutamate + CTP + 2 H+  (cytosol_0)
   Genes: Carnobacterium_maltaromaticum_A39_bc83__testmultiplegenomes.RAST.CDS.3187 or Carnobacterium_maltaromaticum_A39_bc83__testmultiplegenomes.RAST.CDS.3188

62. CTP diphosphohydrolase diphosphate forming, EC 3.6.1.-, 3.6.1.65, 3.6.1.8
   H2O + CTP -> PPi + CMP + 2 H+  (cytosol_0)
   Genes: Carnobacterium_maltaromaticum_A39_bc83__testmultiplegenomes.RAST.CDS.549

63. UTP:ammonia ligase(ADP-forming), EC 6.3.4.2
   ATP + NH3 + UTP -> ADP + Phosphate + CTP + 2 H+  (cytosol_0)
   Genes: Carnobacterium_maltaromaticum_A39_bc83__testmultiplegenomes.RAST.CDS.3187 or Carnobacterium_maltaromaticum_A39_bc83__testmultiplegenomes.RAST.CDS.3188

Genes: Carnobacterium_maltaromaticum_A39_bc83__testmultiplegenomes.RAST.CDS.1766, Carnobacterium_maltaromaticum_A39_bc83__testmultiplegenomes.RAST.CDS.1526, Carnobacterium_maltaromaticum_A39_bc83__testmultiplegenomes.RAST.CDS.4030, Carnobacterium_maltaromaticum_A39_bc83__testmultiplegenomes.RAST.CDS.215, Carnobacterium_maltaromaticum_A39_bc83__testmultiplegenomes.RAST.CDS.214, Carnobacterium_maltaromaticum_A39_bc83__testmultiplegenomes.RAST.CDS.4031, Carnobacterium_maltaromaticum_A39_bc83__testmultiplegenomes.RAST.CDS.3010, Carnobacterium_maltaromaticum_A39_bc83__testmultiplegenomes.RAST.CDS.1326, Carnobacterium_maltaromaticum_A39_bc83__testmultiplegenomes.RAST.CDS.1946, Carnobacterium_maltaromaticum_A39_bc83__testmultiplegenomes.RAST.CDS.2161, Carnobacterium_maltaromaticum_A39_bc83__testmultiplegenomes.RAST.CDS.2162, Carnobacterium_maltaromaticum_A39_bc83__testmultiplegenomes.RAST.CDS.543, Carnobacterium_maltaromaticum_A39_bc83__testmultiplegenomes.RAST.CDS.1648, Carnobacterium_maltaromaticum_A39_bc83__testmultiplegenomes.RAST.CDS.1592, Carnobacterium_maltaromaticum_A39_bc83__testmultiplegenomes.RAST.CDS.1945, Carnobacterium_maltaromaticum_A39_bc83__testmultiplegenomes.RAST.CDS.1952, Carnobacterium_maltaromaticum_A39_bc83__testmultiplegenomes.RAST.CDS.2565, Carnobacterium_maltaromaticum_A39_bc83__testmultiplegenomes.RAST.CDS.612, Carnobacterium_maltaromaticum_A39_bc83__testmultiplegenomes.RAST.CDS.2564, Carnobacterium_maltaromaticum_A39_bc83__testmultiplegenomes.RAST.CDS.549, Carnobacterium_maltaromaticum_A39_bc83__testmultiplegenomes.RAST.CDS.3154, Carnobacterium_maltaromaticum_A39_bc83__testmultiplegenomes.RAST.CDS.913, Carnobacterium_maltaromaticum_A39_bc83__testmultiplegenomes.RAST.CDS.918, Carnobacterium_maltaromaticum_A39_bc83__testmultiplegenomes.RAST.CDS.1956, Carnobacterium_maltaromaticum_A39_bc83__testmultiplegenomes.RAST.CDS.1957, Carnobacterium_maltaromaticum_A39_bc83__testmultiplegenomes.RAST.CDS.1485, Carnobacterium_maltaromaticum_A39_bc83__testmultiplegenomes.RAST.CDS.3187, Carnobacterium_maltaromaticum_A39_bc83__testmultiplegenomes.RAST.CDS.3188, Carnobacterium_maltaromaticum_A39_bc83__testmultiplegenomes.RAST.CDS.1953, Carnobacterium_maltaromaticum_A39_bc83__testmultiplegenomes.RAST.CDS.1950, Carnobacterium_maltaromaticum_A39_bc83__testmultiplegenomes.RAST.CDS.1949, Carnobacterium_maltaromaticum_A39_bc83__testmultiplegenomes.RAST.CDS.1951, Carnobacterium_maltaromaticum_A39_bc83__testmultiplegenomes.RAST.CDS.1948, Carnobacterium_maltaromaticum_A39_bc83__testmultiplegenomes.RAST.CDS.1947, Carnobacterium_maltaromaticum_A39_bc83__testmultiplegenomes.RAST.CDS.3807, Carnobacterium_maltaromaticum_A39_bc83__testmultiplegenomes.RAST.CDS.3806, Carnobacterium_maltaromaticum_A39_bc83__testmultiplegenomes.RAST.CDS.3805, Carnobacterium_maltaromaticum_A39_bc83__testmultiplegenomes.RAST.CDS.3150, Carnobacterium_maltaromaticum_A39_bc83__testmultiplegenomes.RAST.CDS.2013, Carnobacterium_maltaromaticum_A39_bc83__testmultiplegenomes.RAST.CDS.3834, Carnobacterium_maltaromaticum_A39_bc83__testmultiplegenomes.RAST.CDS.3833, Carnobacterium_maltaromaticum_A39_bc83__testmultiplegenomes.RAST.CDS.3832, Carnobacterium_maltaromaticum_A39_bc83__testmultiplegenomes.RAST.CDS.2193, Carnobacterium_maltaromaticum_A39_bc83__testmultiplegenomes.RAST.CDS.1751, Carnobacterium_maltaromaticum_A39_bc83__testmultiplegenomes.RAST.CDS.1831, Carnobacterium_maltaromaticum_A39_bc83__testmultiplegenomes.RAST.CDS.3141, Carnobacterium_maltaromaticum_A39_bc83__testmultiplegenomes.RAST.CDS.376, Carnobacterium_maltaromaticum_A39_bc83__testmultiplegenomes.RAST.CDS.1187, Carnobacterium_maltaromaticum_A39_bc83__testmultiplegenomes.RAST.CDS.1937, Carnobacterium_maltaromaticum_A39_bc83__testmultiplegenomes.RAST.CDS.2996, Carnobacterium_maltaromaticum_A39_bc83__testmultiplegenomes.RAST.CDS.1818